One subsystem of 2_Group2_ENRICHMENT (AuReMe/MeneVal), a genome-scale metabolic model of an organism or community that the file does not name: 4 reactions and 1 gene.
The model file names no subsystems; reactions are grouped by the subsystem or pathway that their identifiers have in BiGG, VMH, KEGG or MetaCyc, so a group may be only a fragment of its pathway.

1. RXN-11409
   2 hydroxyl radical + GTP -> H2O + 8-oxo-GTP  (cytosol)

2. RXN-11397
   H2O + 8-oxo-GTP -> 8-oxo-GMP + diphosphate + H+  (cytosol)
   Genes: c0117

3. RXN-11410
   dGTP + 2 hydroxyl radical -> H2O + 8-oxo-dGTP  (cytosol)

4. 8-oxo-dGTP diphosphohydrolase
   H2O + 8-oxo-dGTP -> H+ + 8-oxo-dGMP + diphosphate  (cytosol)
   Genes: c0117

Subsystem: oxidized GTP and dGTP detoxification